# Peptidoglycan biosynthesis - Xanthomonas campestris pv. campestris B100
KEGG pathway xca00550
Organism: Xanthomonas campestris pv. campestris B100 (Prokaryotes > Bacteria > other Gammaproteobacteria > Xanthomonas)
Derived from the reference map by orthology, which does not show that the pathway is active here.
Class: Metabolism > Glycan biosynthesis and metabolism

Peptidoglycan is a macromolecule made of long aminosugar strands cross-linked by short peptides. It forms the cell wall in bacteria surrounding the cytoplasmic membrane. The glycan strands are typically comprised of repeating N-acetylglucosamine (GlcNAc) and N-acetylmuramic acid (MurNAc) disaccharides. Each MurNAc is linked to a peptide of three to five amino acid residues. Disaccharide subunits are first assembled on the cytoplasmic side of the bacterial membrane on a polyisoprenoid anchor (lipid I and II). Polymerization of disaccharide subunits by transglycosylases and cross-linking of glycan strands by transpeptidases occur on the other side of the membrane. Bacterial cell wall biosynthesis inhibitors form a major class of antibiotics.

Reactions:
* UDP-N-acetyl-alpha-D-glucosamine => UDP-N-acetyl-3-(1-carboxyvinyl)-D-glucosamine. Phosphoenolpyruvate + UDP-N-acetyl-alpha-D-glucosamine <=> UDP-N-acetyl-3-(1-carboxyvinyl)-D-glucosamine + Orthophosphate (R00660, EC 2.5.1.7). Catalysed by UDP-N-acetylglucosamine 1-carboxyvinyltransferase: murA (xcc-b100_1365).
* UDP-N-acetyl-3-(1-carboxyvinyl)-D-glucosamine => UDP-N-acetylmuramate. UDP-N-acetylmuramate + NAD+ <=> UDP-N-acetyl-3-(1-carboxyvinyl)-D-glucosamine + NADH + H+ (R03191, EC 1.3.1.98). Catalysed by UDP-N-acetylmuramate dehydrogenase: murB (xcc-b100_2478).
* UDP-N-acetylmuramate => UDP-N-acetylmuramoyl-L-alanine. ATP + UDP-N-acetylmuramate + L-Alanine <=> ADP + Orthophosphate + UDP-N-acetylmuramoyl-L-alanine (R03193, EC 6.3.2.8). Catalysed by UDP-N-acetylmuramate--alanine ligase: murC (xcc-b100_3630).
* UDP-N-acetylmuramoyl-L-alanyl-gamma-D-glutamyl-L-lysine + D-Alanyl-D-alanine => UDPMurNAc(oyl-L-Ala-D-gamma-Glu-L-Lys-D-Ala-D-Ala). ATP + UDP-N-acetylmuramoyl-L-alanyl-gamma-D-glutamyl-L-lysine + D-Alanyl-D-alanine <=> ADP + Orthophosphate + UDPMurNAc(oyl-L-Ala-D-gamma-Glu-L-Lys-D-Ala-D-Ala) (R04573, EC 6.3.2.10). Catalysed by UDP-N-acetylmuramoyl-tripeptide--D-alanyl-D-alanine ligase: murF (xcc-b100_3634).
* UDPMurNAc(oyl-L-Ala-D-gamma-Glu-L-Lys-D-Ala-D-Ala) + di-trans,poly-cis-Undecaprenyl phosphate => MurAc(oyl-L-Ala-D-gamma-Glu-L-Lys-D-Ala-D-Ala)-diphospho-undecaprenol. UDPMurNAc(oyl-L-Ala-D-gamma-Glu-L-Lys-D-Ala-D-Ala) + di-trans,poly-cis-Undecaprenyl phosphate <=> UMP + MurAc(oyl-L-Ala-D-gamma-Glu-L-Lys-D-Ala-D-Ala)-diphospho-undecaprenol (R05629, EC 2.7.8.13). Catalysed by phospho-N-acetylmuramoyl-pentapeptide-transferase: mraY (xcc-b100_3633).
* MurAc(oyl-L-Ala-D-gamma-Glu-L-Lys-D-Ala-D-Ala)-diphospho-undecaprenol => Undecaprenyl-diphospho-N-acetylmuramoyl-(N-acetylglucosamine)-L-alanyl-gamma-D-glutamyl-L-lysyl-D-alanyl-D-alanine. MurAc(oyl-L-Ala-D-gamma-Glu-L-Lys-D-Ala-D-Ala)-diphospho-undecaprenol + UDP-N-acetyl-alpha-D-glucosamine <=> Undecaprenyl-diphospho-N-acetylmuramoyl-(N-acetylglucosamine)-L-alanyl-gamma-D-glutamyl-L-lysyl-D-alanyl-D-alanine + UDP (R05662, EC 2.4.1.227). Catalysed by UDP-N-acetylglucosamine--N-acetylmuramyl-(pentapeptide) pyrophosphoryl-undecaprenol N-acetylglucosamine transferase: murG (xcc-b100_3631).
* UDP-N-acetylmuramoyl-L-alanyl-D-glutamate => UDP-N-acetylmuramoyl-L-alanyl-gamma-D-glutamyl-meso-2,6-diaminopimelate. ATP + UDP-N-acetylmuramoyl-L-alanyl-D-glutamate + meso-2,6-Diaminoheptanedioate <=> ADP + Orthophosphate + UDP-N-acetylmuramoyl-L-alanyl-gamma-D-glutamyl-meso-2,6-diaminopimelate (R02788, EC 6.3.2.13). Catalysed by UDP-N-acetylmuramoyl-L-alanyl-D-glutamate--2,6-diaminopimelate ligase: murE (xcc-b100_3635).
* UDP-N-acetylmuramoyl-L-alanyl-gamma-D-glutamyl-meso-2,6-diaminopimelate + D-Alanyl-D-alanine => UDP-N-acetylmuramoyl-L-alanyl-D-glutamyl-6-carboxy-L-lysyl-D-alanyl-D-alanine. ATP + UDP-N-acetylmuramoyl-L-alanyl-gamma-D-glutamyl-meso-2,6-diaminopimelate + D-Alanyl-D-alanine <=> ADP + Orthophosphate + UDP-N-acetylmuramoyl-L-alanyl-D-glutamyl-6-carboxy-L-lysyl-D-alanyl-D-alanine (R04617, EC 6.3.2.10). Catalysed by UDP-N-acetylmuramoyl-tripeptide--D-alanyl-D-alanine ligase: murF.
* UDP-N-acetylmuramoyl-L-alanyl-D-glutamyl-6-carboxy-L-lysyl-D-alanyl-D-alanine + di-trans,poly-cis-Undecaprenyl phosphate => Undecaprenyl-diphospho-N-acetylmuramoyl-L-alanyl-D-glutamyl-meso-2,6-diaminopimeloyl-D-alanyl-D-alanine. UDP-N-acetylmuramoyl-L-alanyl-D-glutamyl-6-carboxy-L-lysyl-D-alanyl-D-alanine + di-trans,poly-cis-Undecaprenyl phosphate <=> UMP + Undecaprenyl-diphospho-N-acetylmuramoyl-L-alanyl-D-glutamyl-meso-2,6-diaminopimeloyl-D-alanyl-D-alanine (R05630, EC 2.7.8.13). Catalysed by phospho-N-acetylmuramoyl-pentapeptide-transferase: mraY.
* Undecaprenyl-diphospho-N-acetylmuramoyl-L-alanyl-D-glutamyl-meso-2,6-diaminopimeloyl-D-alanyl-D-alanine => Undecaprenyl-diphospho-N-acetylmuramoyl-(N-acetylglucosamine)-L-alanyl-D-glutamyl-meso-2,6-diaminopimeloyl-D-alanyl-D-alanine. Undecaprenyl-diphospho-N-acetylmuramoyl-L-alanyl-D-glutamyl-meso-2,6-diaminopimeloyl-D-alanyl-D-alanine + UDP-N-acetyl-alpha-D-glucosamine <=> Undecaprenyl-diphospho-N-acetylmuramoyl-(N-acetylglucosamine)-L-alanyl-D-glutamyl-meso-2,6-diaminopimeloyl-D-alanyl-D-alanine + UDP (R05032, EC 2.4.1.227). Catalysed by UDP-N-acetylglucosamine--N-acetylmuramyl-(pentapeptide) pyrophosphoryl-undecaprenol N-acetylglucosamine transferase: murG.
* UDP-N-acetylmuramoyl-L-alanine => UDP-N-acetyl-alpha-D-muramoyl-L-alanyl-L-glutamate. ATP + UDP-N-acetylmuramoyl-L-alanine + L-Glutamate <=> ADP + Orthophosphate + UDP-N-acetyl-alpha-D-muramoyl-L-alanyl-L-glutamate (R12272, EC 6.3.2.53). Catalysed by UDP-N-acetylmuramoyl-L-alanine---L-glutamate ligase: murD (xcc-b100_1423).
* UDP-N-acetyl-alpha-D-muramoyl-L-alanyl-L-glutamate => UDP-N-acetylmuramoyl-L-alanyl-D-glutamate. ATP + UDP-N-acetyl-alpha-D-muramoyl-L-alanyl-L-glutamate + H2O <=> AMP + Diphosphate + UDP-N-acetylmuramoyl-L-alanyl-D-glutamate (R12271, EC 5.1.1.23). Catalysed by UDP-N-acetyl-alpha-D-muramoyl-L-alanyl-L-glutamate epimerase: xcc-b100_1422.
* UDP-N-acetyl-3-(1-carboxyvinyl)-D-glucosamine => UDP-N-acetylmuramate. UDP-N-acetylmuramate + NADP+ <=> UDP-N-acetyl-3-(1-carboxyvinyl)-D-glucosamine + NADPH + H+ (R03192, EC 1.3.1.98). Catalysed by UDP-N-acetylmuramate dehydrogenase: murB.
* D-Alanine <=> D-Alanyl-D-alanine. ATP + 2 D-Alanine <=> ADP + Orthophosphate + D-Alanyl-D-alanine (R01150, EC 6.3.2.4). Catalysed by D-alanine-D-alanine ligase: ddlB (xcc-b100_3629), xcc-b100_0244.
* trans,trans-Farnesyl diphosphate => di-trans,poly-cis-Undecaprenyl diphosphate. trans,trans-Farnesyl diphosphate + 8 Isopentenyl diphosphate <=> di-trans,poly-cis-Undecaprenyl diphosphate + 8 Diphosphate (R06447, EC 2.5.1.31). Catalysed by undecaprenyl diphosphate synthase: uppS (xcc-b100_2927).
* di-trans,poly-cis-Undecaprenyl diphosphate => di-trans,poly-cis-Undecaprenyl phosphate. di-trans,poly-cis-Undecaprenyl diphosphate + H2O <=> di-trans,poly-cis-Undecaprenyl phosphate + Orthophosphate (R05627, EC 3.6.1.27). Catalysed by undecaprenyl-diphosphatase: uppP (xcc-b100_0204); undecaprenyl-diphosphatase: spp (xcc-b100_3393).

Other genes on the map:
* xcc-b100_1290: Monofunctional biosynthetic peptidoglycan transglycosylase [K03814; EC 2.4.99.28]
* xcc-b100_0953: peptidoglycan transglycosylase [K05366; EC 2.4.99.28, 3.4.16.4]
* xcc-b100_1220: Penicillin-binding protein 1B [K05365; EC 2.4.99.28, 3.4.16.4]
* xcc-b100_3300: Bifunctional penicillin-binding protein 1C [K05367; EC 2.4.99.28]
* mrdA (xcc-b100_0727): peptidoglycan synthesis protein [K05515; EC 3.4.16.4]
* xcc-b100_3636: Cell division protein FtsI [K03587; EC 3.4.16.4]
* dacC (xcc-b100_0741): exported serine-type D-Ala-D-Ala carboxypeptidase [K07258; EC 3.4.16.4]
* xcc-b100_3207: Putative D-alanyl-D-alanine carboxypeptidase [K07260; EC 3.4.17.14]
